Transport, Vacuolar in Teredinibacter turnerae T7901
Subsystem of KBase model GCF_000023025.1, a genome-scale metabolic model of Teredinibacter turnerae T7901. It holds 3 reactions and 3 genes.
The model file names no subsystems; reactions are grouped by the subsystem or pathway that their identifiers have in BiGG, VMH, KEGG or MetaCyc, so a group may be only a fragment of its pathway.

1. H2Ot5
   H2O [cytosol] → H2O [extracellular space]

2. GLUt2
   L-Glutamate [extracellular space] + H+ [extracellular space] ⇌ L-Glutamate [cytosol] + H+ [cytosol]
   Genes: TERTU_RS20240

3. L-lysine transport out via proton antiport reversible
   L-Lysine [cytosol] + H+ [extracellular space] ⇌ L-Lysine [extracellular space] + H+ [cytosol]
   Genes: TERTU_RS16700 and TERTU_RS00700